A KEGG organism pathway
Organism: Corynebacterium glutamicum K051 (Prokaryotes > Bacteria > Actinomycetota > Corynebacterium)
Derived from the reference map by orthology, which does not show that the pathway is active here.

## Reaction sequence 1
(1) 5-Phospho-alpha-D-ribose 1-diphosphate + L-Glutamine => 5-Phosphoribosylamine. 5-Phosphoribosylamine + Diphosphate + L-Glutamate <=> L-Glutamine + 5-Phospho-alpha-D-ribose 1-diphosphate + H2O (R01072, EC 2.4.2.14). Catalysed by amidophosphoribosyltransferase: PurF (WA5_2495).
(2) 5-Phosphoribosylamine => 5'-Phosphoribosylglycinamide. ATP + 5-Phosphoribosylamine + Glycine <=> ADP + Orthophosphate + 5'-Phosphoribosylglycinamide (R04144, EC 6.3.4.13). Catalysed by phosphoribosylamine---glycine ligase: PurD (WA5_2511).
(3) 5'-Phosphoribosylglycinamide => 5'-Phosphoribosyl-N-formylglycinamide. 10-Formyltetrahydrofolate + 5'-Phosphoribosylglycinamide <=> Tetrahydrofolate + 5'-Phosphoribosyl-N-formylglycinamide (R04325, EC 2.1.2.2). Catalysed by phosphoribosylglycinamide formyltransferase 1: PurN (WA5_0826). Alternatively: Formate + ATP + 5'-Phosphoribosylglycinamide <=> ADP + Orthophosphate + 5'-Phosphoribosyl-N-formylglycinamide (R06974, EC 6.3.1.21). Catalysed by phosphoribosylglycinamide formyltransferase 2: PurT (WA5_2663).
(4) 5'-Phosphoribosyl-N-formylglycinamide => 2-(Formamido)-N1-(5'-phosphoribosyl)acetamidine. ATP + 5'-Phosphoribosyl-N-formylglycinamide + L-Glutamine + H2O <=> ADP + Orthophosphate + 2-(Formamido)-N1-(5'-phosphoribosyl)acetamidine + L-Glutamate (R04463, EC 6.3.5.3). Catalysed by phosphoribosylformylglycinamidine synthase subunit PurS: PurS (WA5_2501); phosphoribosylformylglycinamidine synthase subunit PurQ / glutaminase: PurQ (WA5_2500); phosphoribosylformylglycinamidine synthase subunit PurL: PurL (WA5_2499).
(5) 2-(Formamido)-N1-(5'-phosphoribosyl)acetamidine => Aminoimidazole ribotide. ATP + 2-(Formamido)-N1-(5'-phosphoribosyl)acetamidine <=> ADP + Orthophosphate + Aminoimidazole ribotide (R04208, EC 6.3.3.1). Catalysed by phosphoribosylformylglycinamidine cyclo-ligase: PurM (WA5_2494).
(6) Aminoimidazole ribotide => 5-Carboxyamino-1-(5-phospho-D-ribosyl)imidazole. ATP + Aminoimidazole ribotide + HCO3- <=> ADP + Orthophosphate + 5-Carboxyamino-1-(5-phospho-D-ribosyl)imidazole (R07404, EC 6.3.4.18). Catalysed by 5-(carboxyamino)imidazole ribonucleotide synthase: PurK (WA5_0681).
(7) 5-Carboxyamino-1-(5-phospho-D-ribosyl)imidazole <=> 1-(5-Phospho-D-ribosyl)-5-amino-4-imidazolecarboxylate (R07405, EC 5.4.99.18). Catalysed by 5-(carboxyamino)imidazole ribonucleotide mutase: PurE (WA5_0684).
(8) 1-(5-Phospho-D-ribosyl)-5-amino-4-imidazolecarboxylate <=> 1-(5'-Phosphoribosyl)-5-amino-4-(N-succinocarboxamide)-imidazole. ATP + 1-(5-Phospho-D-ribosyl)-5-amino-4-imidazolecarboxylate + L-Aspartate <=> ADP + Orthophosphate + 1-(5'-Phosphoribosyl)-5-amino-4-(N-succinocarboxamide)-imidazole (R04591, EC 6.3.2.6). Catalysed by phosphoribosylaminoimidazole-succinocarboxamide synthase: HemH (WA5_2508).
(9) 1-(5'-Phosphoribosyl)-5-amino-4-(N-succinocarboxamide)-imidazole <=> 1-(5'-Phosphoribosyl)-5-amino-4-imidazolecarboxamide. 1-(5'-Phosphoribosyl)-5-amino-4-(N-succinocarboxamide)-imidazole <=> Fumarate + 1-(5'-Phosphoribosyl)-5-amino-4-imidazolecarboxamide (R04559, EC 4.3.2.2). Catalysed by adenylosuccinate lyase: PurB (WA5_2509).
(10) 1-(5'-Phosphoribosyl)-5-amino-4-imidazolecarboxamide => 1-(5'-Phosphoribosyl)-5-formamido-4-imidazolecarboxamide. 10-Formyltetrahydrofolate + 1-(5'-Phosphoribosyl)-5-amino-4-imidazolecarboxamide <=> Tetrahydrofolate + 1-(5'-Phosphoribosyl)-5-formamido-4-imidazolecarboxamide (R04560, EC 2.1.2.3). Catalysed by phosphoribosylaminoimidazolecarboxamide formyltransferase / IMP cyclohydrolase: PurH (WA5_0827).
(11) 1-(5'-Phosphoribosyl)-5-formamido-4-imidazolecarboxamide <=> IMP. IMP + H2O <=> 1-(5'-Phosphoribosyl)-5-formamido-4-imidazolecarboxamide (R01127, EC 3.5.4.10). Catalysed by phosphoribosylaminoimidazolecarboxamide formyltransferase / IMP cyclohydrolase: PurH.

## Reaction sequence 2
(1) IMP => Xanthosine 5'-phosphate. IMP + NAD+ + H2O <=> Xanthosine 5'-phosphate + NADH + H+ (R01130, EC 1.1.1.205). Catalysed by IMP dehydrogenase: GuaB2 (WA5_0578), GuaB3 (WA5_0579).
(2) Xanthosine 5'-phosphate => GMP. ATP + Xanthosine 5'-phosphate + Ammonia <=> AMP + Diphosphate + GMP (R01230, EC 6.3.5.2). Catalysed by GMP synthase (glutamine-hydrolysing): GuaA (WA5_0582), WA5_1484. Alternatively: ATP + Xanthosine 5'-phosphate + L-Glutamine + H2O <=> AMP + Diphosphate + GMP + L-Glutamate (R01231, EC 6.3.5.2). Catalysed by GMP synthase (glutamine-hydrolysing): GuaA, WA5_1484.
(3) GMP <=> GDP. ATP + GMP <=> ADP + GDP (R00332, EC 2.7.4.8). Catalysed by guanylate kinase: Gmk (WA5_1544).
(4) GDP <=> GTP. ATP + GDP <=> ADP + GTP (R00330, EC 2.7.4.6). Catalysed by nucleoside-diphosphate kinase: Ndk (WA5_2287).

## Reaction sequence 3
(1) IMP => N6-(1,2-Dicarboxyethyl)-AMP. GTP + IMP + L-Aspartate <=> GDP + Orthophosphate + N6-(1,2-Dicarboxyethyl)-AMP (R01135, EC 6.3.4.4). Catalysed by adenylosuccinate synthase: PurA (WA5_2669).
(2) N6-(1,2-Dicarboxyethyl)-AMP => AMP. N6-(1,2-Dicarboxyethyl)-AMP <=> Fumarate + AMP (R01083, EC 4.3.2.2). Catalysed by adenylosuccinate lyase: PurB.
(3) AMP <=> ADP. ATP + AMP <=> 2 ADP (R00127, EC 2.7.4.3). Catalysed by adenylate kinase: Adk (WA5_0533).
(4) ADP <=> ATP. ATP + NDP <=> ADP + Nucleoside triphosphate (R00331, EC 2.7.4.6). Catalysed by nucleoside-diphosphate kinase: Ndk.

## Reaction sequence 4
(1) ADP => dADP. dADP + Thioredoxin disulfide + H2O <=> Thioredoxin + ADP (R02017, EC 1.17.4.1). Catalysed by ribonucleoside-diphosphate reductase alpha chain: NrdE (WA5_2443); ribonucleoside-diphosphate reductase beta chain: NrdF (WA5_2438).
(2) dADP <=> dATP. ATP + dADP <=> ADP + dATP (R01137, EC 2.7.4.6). Catalysed by nucleoside-diphosphate kinase: Ndk.
(3) New starting compound: GDP => dGDP. dGDP + Thioredoxin disulfide + H2O <=> GDP + Thioredoxin (R02019, EC 1.17.4.1). Catalysed by ribonucleoside-diphosphate reductase alpha chain: NrdE; ribonucleoside-diphosphate reductase beta chain: NrdF.
(4) dGDP <=> dGTP. ATP + dGDP <=> ADP + dGTP (R01857, EC 2.7.4.6). Catalysed by nucleoside-diphosphate kinase: Ndk.
(5) New starting compound: CDP => dCDP. dCDP + Thioredoxin disulfide + H2O <=> Thioredoxin + CDP (R02024, EC 1.17.4.1). Catalysed by ribonucleoside-diphosphate reductase alpha chain: NrdE; ribonucleoside-diphosphate reductase beta chain: NrdF.
(6) dCDP => dCTP. ATP + dCDP <=> ADP + dCTP (R02326, EC 2.7.4.6). Catalysed by nucleoside-diphosphate kinase: Ndk.
(7) New starting compound: UDP => dUDP. dUDP + Thioredoxin disulfide + H2O <=> Thioredoxin + UDP (R02018, EC 1.17.4.1). Catalysed by ribonucleoside-diphosphate reductase alpha chain: NrdE; ribonucleoside-diphosphate reductase beta chain: NrdF.
(8) dUDP => dUTP. ATP + dUDP <=> ADP + dUTP (R02331, EC 2.7.4.6). Catalysed by nucleoside-diphosphate kinase: Ndk.

## Reaction sequence 5 (genes listed for only part of it)
(1) AMP => IMP. Reaction R00181. No gene is listed for this step.
(2) IMP => Inosine. IMP + H2O <=> Inosine + Orthophosphate (R01126, EC 3.1.3.5). Catalysed by 5'-nucleotidase: WA5_0021, WA5_0022, WA5_0322; 5'-nucleotidase: NagD (WA5_2175).
(3) From the substrate of step 1: AMP => Adenosine. AMP + H2O <=> Adenosine + Orthophosphate (R00183, EC 3.1.3.5). Catalysed by 5'-nucleotidase: WA5_0021, WA5_0022, WA5_0322; 5'-nucleotidase: NagD.
(4) Adenosine => Inosine. Adenosine + H2O <=> Inosine + Ammonia (R01560, EC 3.5.4.4). Catalysed by purine-nucleoside/S-methyl-5'-thioadenosine phosphorylase / adenosine deaminase: WA5_2074.
(5) Inosine <=> Hypoxanthine. Inosine + Orthophosphate <=> Hypoxanthine + alpha-D-Ribose 1-phosphate (R01863, EC 2.4.2.1). Catalysed by purine-nucleoside/S-methyl-5'-thioadenosine phosphorylase / adenosine deaminase: WA5_2074.
(6) Hypoxanthine => Xanthine. Reaction R01768 or R01769. No gene is listed for this step.
(7) Xanthine => Urate. Reaction R02103 or R02107. No gene is listed for this step.

## Reaction sequence 6 (genes listed for only part of it)
(1) GMP => Guanosine. GMP + H2O <=> Guanosine + Orthophosphate (R01227, EC 3.1.3.5). Catalysed by 5'-nucleotidase: WA5_0021, WA5_0022, WA5_0322; 5'-nucleotidase: NagD.
(2) Guanosine <=> Guanine. Guanosine + Orthophosphate <=> Guanine + alpha-D-Ribose 1-phosphate (R02147, EC 2.4.2.1). Catalysed by purine-nucleoside/S-methyl-5'-thioadenosine phosphorylase / adenosine deaminase: WA5_2074.
(3) Guanine => Xanthine. Reaction R01676. No gene is listed for this step.
(4) Xanthine => Urate. Reaction R02103 or R02107. No gene is listed for this step.

## Further reactions
  D-Ribose 5-phosphate => 5-Phospho-alpha-D-ribose 1-diphosphate. ATP + D-Ribose 5-phosphate <=> AMP + 5-Phospho-alpha-D-ribose 1-diphosphate (R01049, EC 2.7.6.1). Catalysed by ribose-phosphate pyrophosphokinase: PrsA (WA5_0905).
  1-(5'-Phosphoribosyl)-5-amino-4-imidazolecarboxamide <=> 5-Amino-4-imidazolecarboxyamide. 1-(5'-Phosphoribosyl)-5-amino-4-imidazolecarboxamide + Diphosphate <=> 5-Amino-4-imidazolecarboxyamide + 5-Phospho-alpha-D-ribose 1-diphosphate (R04378, EC 2.4.2.7). Catalysed by adenine phosphoribosyltransferase: Apt (WA5_1591).
  AMP => Adenine. AMP + H2O <=> Adenine + D-Ribose 5-phosphate (R00182, EC 3.2.2.4). Catalysed by AMP nucleosidase: Amn (WA5_0094).
  Hypoxanthine => IMP. IMP + Diphosphate <=> Hypoxanthine + 5-Phospho-alpha-D-ribose 1-diphosphate (R01132, EC 2.4.2.8). Catalysed by hypoxanthine phosphoribosyltransferase: Hpt (WA5_2604).
  dAMP <=> dADP. ATP + dAMP <=> ADP + dADP (R01547, EC 2.7.4.3). Catalysed by adenylate kinase: Adk.
  dAMP <=> Deoxyadenosine. dAMP + H2O <=> Deoxyadenosine + Orthophosphate (R02088, EC 3.1.3.5). Catalysed by 5'-nucleotidase: WA5_0021, WA5_0022, WA5_0322; 5'-nucleotidase: NagD.
  AMP <=> Adenine. AMP + Diphosphate <=> Adenine + 5-Phospho-alpha-D-ribose 1-diphosphate (R00190, EC 2.4.2.7). Catalysed by adenine phosphoribosyltransferase: Apt.
  Inosine => Hypoxanthine. Inosine + H2O <=> Hypoxanthine + D-Ribose (R01770, EC 3.2.2.1, 3.2.2.2). Catalysed by purine nucleosidase: IunH1 (WA5_2736); inosine/uridine nucleosidase: IunH3 (WA5_1309).
  Adenosine => Adenine. Adenosine + H2O <=> Adenine + D-Ribose (R01245, EC 3.2.2.1). Catalysed by purine nucleosidase: IunH1.
  Adenosine <=> Adenine. Adenosine + Orthophosphate <=> Adenine + alpha-D-Ribose 1-phosphate (R01561, EC 2.4.2.1). Catalysed by purine-nucleoside/S-methyl-5'-thioadenosine phosphorylase / adenosine deaminase: WA5_2074.
  Xanthine => Xanthosine 5'-phosphate. Xanthosine 5'-phosphate + Diphosphate <=> Xanthine + 5-Phospho-alpha-D-ribose 1-diphosphate (R02142, EC 2.4.2.8). Catalysed by hypoxanthine phosphoribosyltransferase: Hpt.
  Xanthosine 5'-phosphate => Xanthosine. Xanthosine 5'-phosphate + H2O <=> Xanthosine + Orthophosphate (R02719, EC 3.1.3.5). Catalysed by 5'-nucleotidase: WA5_0021, WA5_0022, WA5_0322; 5'-nucleotidase: NagD.
  Xanthosine => Xanthine. Xanthosine + H2O <=> Xanthine + D-Ribose (R02143, EC 3.2.2.1). Catalysed by purine nucleosidase: IunH1.
  Urea => HCO3- + Ammonia. Urea + 2 H2O <=> HCO3- + 2 Ammonia (R13420, EC 3.5.1.5). Catalysed by urease subunit alpha: UreC (WA5_0085); urease subunit beta: UreB (WA5_0084); urease subunit gamma: UreA (WA5_0083).
  ADP => P1,P4-Bis(5'-adenosyl)tetraphosphate. ADP + ATP <=> Orthophosphate + P1,P4-Bis(5'-adenosyl)tetraphosphate (R00126, EC 2.7.7.53). Catalysed by ATP adenylyltransferase: WA5_1606.
  ATP => 3',5'-Cyclic AMP. ATP <=> 3',5'-Cyclic AMP + Diphosphate (R00089, EC 4.6.1.1). Catalysed by adenylate cyclase: CyaB (WA5_0306).
  GMP => IMP. IMP + Ammonia + NADP+ <=> GMP + NADPH + H+ (R01134, EC 1.7.1.7). Catalysed by GMP reductase: GuaB1 (WA5_2586).
  Guanosine => Guanine. Guanosine + H2O <=> Guanine + D-Ribose (R01677, EC 3.2.2.1). Catalysed by purine nucleosidase: IunH1.
  Guanine => GMP. GMP + Diphosphate <=> Guanine + 5-Phospho-alpha-D-ribose 1-diphosphate (R01229, EC 2.4.2.8). Catalysed by hypoxanthine phosphoribosyltransferase: Hpt.
  dGTP => dGMP. dGTP + H2O <=> dGMP + Diphosphate (R01855, EC 3.6.1.-). Catalysed by XTP/dITP diphosphohydrolase: WA5_2414.
  dGMP <=> Deoxyguanosine. dGMP + H2O <=> Deoxyguanosine + Orthophosphate (R01968, EC 3.1.3.5). Catalysed by 5'-nucleotidase: WA5_0021, WA5_0022, WA5_0322; 5'-nucleotidase: NagD.
  dGMP <=> dGDP. ATP + dGMP <=> ADP + dGDP (R02090, EC 2.7.4.8). Catalysed by guanylate kinase: Gmk.
  N6-Succino-2-amino-2'-deoxyadenylate => dZMP. N6-Succino-2-amino-2'-deoxyadenylate <=> dZMP + Fumarate (R12851, EC 4.3.2.2). Catalysed by adenylosuccinate lyase: PurB.
  dZMP => dZDP. dZMP + ATP <=> dZDP + ADP (R12852, EC 2.7.4.8). Catalysed by guanylate kinase: Gmk.
  dZDP => dZTP. dZDP + ATP <=> dZTP + ADP (R12853, EC 2.7.4.6). Catalysed by nucleoside-diphosphate kinase: Ndk.
  dGTP => Deoxyguanosine. dGTP + H2O <=> Deoxyguanosine + Triphosphate (R01856, EC 3.1.5.1). Catalysed by dGTPase: Dgt (WA5_2193).
  GTP => Guanosine 3'-diphosphate 5'-triphosphate. ATP + GTP <=> AMP + Guanosine 3'-diphosphate 5'-triphosphate (R00429, EC 2.7.6.5). Catalysed by GTP diphosphokinase / guanosine-3',5'-bis(diphosphate) 3'-diphosphatase: Rel (WA5_1590); GTP pyrophosphokinase: WA5_1130.
  Guanosine 3'-diphosphate 5'-triphosphate <=> Guanosine 3',5'-bis(diphosphate). Guanosine 3'-diphosphate 5'-triphosphate + H2O <=> Guanosine 3',5'-bis(diphosphate) + Orthophosphate (R03409, EC 3.6.1.11, 3.6.1.40). Catalysed by exopolyphosphatase / guanosine-5'-triphosphate,3'-diphosphate pyrophosphatase: Ppx1 (WA5_0396), Ppx2 (WA5_0938).
  Guanosine 3',5'-bis(diphosphate) <=> GDP. Guanosine 3',5'-bis(diphosphate) + H2O <=> GDP + Diphosphate (R00336, EC 3.1.7.2). Catalysed by GTP diphosphokinase / guanosine-3',5'-bis(diphosphate) 3'-diphosphatase: Rel.
  GTP => 3',5'-Cyclic GMP. GTP <=> 3',5'-Cyclic GMP + Diphosphate (R00434, EC 4.6.1.1). Catalysed by adenylate cyclase: CyaB.
  IDP <=> ITP. ATP + IDP <=> ADP + ITP (R00722, EC 2.7.4.6). Catalysed by nucleoside-diphosphate kinase: Ndk.
  ITP => IMP. ITP + H2O <=> IMP + Diphosphate (R00720, EC 3.6.1.66). Catalysed by XTP/dITP diphosphohydrolase: WA5_2414.
  alpha-D-Ribose 1-phosphate <=> D-Ribose 5-phosphate (R01057, EC 5.4.2.2). Catalysed by phosphoglucomutase: Pgm (WA5_2453).
  XTP => Xanthosine 5'-phosphate. XTP + H2O <=> Xanthosine 5'-phosphate + Diphosphate (R02720, EC 3.6.1.66). Catalysed by XTP/dITP diphosphohydrolase: WA5_2414.
  dIDP <=> dITP. ATP + dIDP <=> ADP + dITP (R03530, EC 2.7.4.6). Catalysed by nucleoside-diphosphate kinase: Ndk.
  dITP => 2'-Deoxyinosine 5'-phosphate. dITP + H2O <=> 2'-Deoxyinosine 5'-phosphate + Diphosphate (R03531, EC 3.6.1.66). Catalysed by XTP/dITP diphosphohydrolase: WA5_2414.
  Sulfate => Adenylyl sulfate. ATP + Sulfate <=> Diphosphate + Adenylyl sulfate (R00529, EC 2.7.7.4). Catalysed by sulfate adenylyltransferase subunit 1: CysN (WA5_2715); sulfate adenylyltransferase subunit 2: CysD (WA5_2716).
  Adenylyl sulfate => P1,P4-Bis(5'-adenosyl)tetraphosphate. Adenylyl sulfate + ATP <=> Sulfate + P1,P4-Bis(5'-adenosyl)tetraphosphate (R01618, EC 2.7.7.53). Catalysed by ATP adenylyltransferase: WA5_1606.

The pathway described above: Purine metabolism - Corynebacterium glutamicum K051
KEGG pathway cgu00230
Class: Metabolism > Nucleotide metabolism

## Modules complete in this genome
  De novo purine biosynthesis, PRPP + glutamine => IMP (M00048)
  Adenine ribonucleotide biosynthesis, IMP => ADP,ATP (M00049)
  Guanine ribonucleotide biosynthesis, IMP => GDP,GTP (M00050)
  Deoxyribonucleotide biosynthesis, ADP/GDP/CDP/UDP => dATP/dGTP/dCTP/dUTP (M00053)
  PRPP biosynthesis, ribose-5P => PRPP (M00005)
